Mycoplasma_L_sp__NWS_MAG_00007__testmultiplegenomes_RAST_fbamodel_SEED_model (TheMEMOLab/SalmonMicrobialGenomeAtlas_SMGA): Reactions with no subsystem
Organism: an organism or community that the file does not name
99 reactions and 137 genes.

reaction | equation | compartment | EC | gene rule | PMID
rxn00558_c0: D glucose 6 phosphate aldose ketose isomerase | D-glucose-6-phosphate ⇌ D-fructose-6-phosphate | cytosol_0 | 5.3.1.9 | Mycoplasma_L_sp._NWS_MAG_00007__testmultiplegenomes.RAST.CDS.684 | -
rxn08527_c0: fumarate reductase | Menaquinone 8 + Succinate → Fumarate + Menaquinol 8 | cytosol_0 | 1.3.99.1 | unknown gene | -
rxn00973_c0: citrate hydroxymutase | Citrate → Isocitrate | cytosol_0 | 4.2.1.3 | unknown gene | -
rxn13783_c0: DNA replication | → DNA replication | cytosol_0 | - | (Mycoplasma_L_sp._NWS_MAG_00007__testmultiplegenomes.RAST.CDS.710 or Mycoplasma_L_sp._NWS_MAG_00007__testmultiplegenomes.RAST.CDS.714 or Mycoplasma_L_sp._NWS_MAG_00007__testmultiplegenomes.RAST.CDS.713 or Mycoplasma_L_sp._NWS_MAG_00007__testmultiplegenomes.RAST.CDS.712) or ((Mycoplasma_L_sp._NWS_MAG_00007__testmultiplegenomes.RAST.CDS.942 or Mycoplasma_L_sp._NWS_MAG_00007__testmultiplegenomes.RAST.CDS.943 or Mycoplasma_L_sp._NWS_MAG_00007__testmultiplegenomes.RAST.CDS.944) and (Mycoplasma_L_sp._NWS_MAG_00007__testmultiplegenomes.RAST.CDS.1326 or Mycoplasma_L_sp._NWS_MAG_00007__testmultiplegenomes.RAST.CDS.1332) and (Mycoplasma_L_sp._NWS_MAG_00007__testmultiplegenomes.RAST.CDS.1321 or Mycoplasma_L_sp._NWS_MAG_00007__testmultiplegenomes.RAST.CDS.1322) and Mycoplasma_L_sp._NWS_MAG_00007__testmultiplegenomes.RAST.CDS.464 and (Mycoplasma_L_sp._NWS_MAG_00007__testmultiplegenomes.RAST.CDS.801 or Mycoplasma_L_sp._NWS_MAG_00007__testmultiplegenomes.RAST.CDS.709) and (Mycoplasma_L_sp._NWS_MAG_00007__testmultiplegenomes.RAST.CDS.462 or Mycoplasma_L_sp._NWS_MAG_00007__testmultiplegenomes.RAST.CDS.461 or Mycoplasma_L_sp._NWS_MAG_00007__testmultiplegenomes.RAST.CDS.1435 or Mycoplasma_L_sp._NWS_MAG_00007__testmultiplegenomes.RAST.CDS.459 or Mycoplasma_L_sp._NWS_MAG_00007__testmultiplegenomes.RAST.CDS.463 or Mycoplasma_L_sp._NWS_MAG_00007__testmultiplegenomes.RAST.CDS.460) and Mycoplasma_L_sp._NWS_MAG_00007__testmultiplegenomes.RAST.CDS.926) or Mycoplasma_L_sp._NWS_MAG_00007__testmultiplegenomes.RAST.CDS.922 | -
bio1: GramNegativeBiomass auto biomass | Protein biosynthesis + 0.00280616 ACP + 35.5403 H2O + 0.00280616 Tetrahydrofolate + 0.285438 L-Lysine + 0.00280616 Ubiquinone-8 + 0.00759586 dCTP + 0.00759586 dGTP + 0.0244542 TTP + 0.00280616 Putrescine + 0.00280616 Calomide + 0.00280616 Mg + 0.00280616 Sulfate + DNA replication + 0.120677 L-Tyrosine + 0.219088 L-Glutamate + 0.00280616 Riboflavin + 0.00280616 NAD + 0.50987 Glycine + 0.241799 L-Isoleucine + 0.375389 L-Leucine + 0.00280616 Siroheme + 0.00280616 Fe2+ + 0.00280616 BIOT + 0.00280616 5-Methyltetrahydrofolate + RNA transcription + 0.00280616 Cu2+ + 0.00280616 FAD + 0.00280616 GSH + 0.00280616 UDP-N-acetylglucosamine + 0.00280616 10-Formyltetrahydrofolate + 0.0311453 Phosphatidylglycerol dioctadecanoyl + 0.00280616 Co2+ + 0.427934 L-Alanine + 0.00280616 FMN + 0.184355 L-Proline + 0.135407 GTP + 0.0250106 core oligosaccharide lipid A + 0.00280616 CoA + 0.352233 L-Valine + 0.00280616 Ca2+ + 0.179456 L-Serine + 0.00280616 TPP + 0.0472019 L-Tryptophan + 0.00280616 NADP + 0.00280616 fe3 + 0.00280616 Menaquinone 8 + 0.154519 L-Phenylalanine + 0.0792636 L-Histidine + 0.127801 L-Methionine + 0.0311453 Stearoylcardiolipin (B. subtilis) + 0.219088 L-Glutamine + 0.200831 L-Asparagine + 0.00280616 Mn2+ + 40.1102 ATP + 0.0250106 Peptidoglycan polymer (n subunits) + 0.00280616 Zn2+ + 0.00280616 2-Demethylmenaquinone 8 + 0.246697 L-Arginine + 0.0311453 phosphatidylethanolamine dioctadecanoyl + 0.00280616 Pyridoxal phosphate + 0.00280616 Cl- + 0.0244542 dATP + 0.0908319 UTP + 0.0841036 CTP + 0.211073 L-Threonine + 0.00280616 K+ + 0.0250106 Bactoprenyl diphosphate + 0.00280616 S-Adenosyl-L-methionine + 0.00280616 Heme + 0.0761465 L-Cysteine + 0.200831 L-Aspartate + 0.00280616 Spermidine → Biomass + 40 ADP + 39.9972 Phosphate + 0.0250106 Peptidoglycan polymer (n-1 subunits) + 0.00280616 apo-ACP + 0.00280616 Cobinamide + 0.484618 PPi + 40 H+ + 0.00280616 Dimethylbenzimidazole | cytosol_0 | - | - | -
rxn10199_c0: Peptidoglycan subunit synthesis | Peptidoglycan polymer (n-1 subunits) + Undecaprenyl-diphospho-N-acetylmuramoyl--N-acetylglucosamine-L-ala-D-glu-meso-2-6-diaminopimeloyl-D-ala-D-ala → Bactoprenyl diphosphate + Peptidoglycan polymer (n subunits) | cytosol_0 | - | unknown gene | -
rxn12637_c0: aminopeptidase | H2O + gly-asp-L ⇌ Glycine + L-Aspartate | cytosol_0 | 3.4.13.18 | Mycoplasma_L_sp._NWS_MAG_00007__testmultiplegenomes.RAST.CDS.383 or Mycoplasma_L_sp._NWS_MAG_00007__testmultiplegenomes.RAST.CDS.1384 or (Mycoplasma_L_sp._NWS_MAG_00007__testmultiplegenomes.RAST.CDS.7 or Mycoplasma_L_sp._NWS_MAG_00007__testmultiplegenomes.RAST.CDS.8 or Mycoplasma_L_sp._NWS_MAG_00007__testmultiplegenomes.RAST.CDS.6) | -
rxn12846_c0: Gly-Phe aminopeptidase | H2O + Gly-Phe ⇌ Glycine + L-Phenylalanine | cytosol_0 | 3.4.11.2 | Mycoplasma_L_sp._NWS_MAG_00007__testmultiplegenomes.RAST.CDS.383 or Mycoplasma_L_sp._NWS_MAG_00007__testmultiplegenomes.RAST.CDS.1384 or (Mycoplasma_L_sp._NWS_MAG_00007__testmultiplegenomes.RAST.CDS.6 or Mycoplasma_L_sp._NWS_MAG_00007__testmultiplegenomes.RAST.CDS.8 or Mycoplasma_L_sp._NWS_MAG_00007__testmultiplegenomes.RAST.CDS.7) | -
rxn12641_c0: aminopeptidase | H2O + L-alanylglycine ⇌ Glycine + L-Alanine | cytosol_0 | 3.4.13.18 | Mycoplasma_L_sp._NWS_MAG_00007__testmultiplegenomes.RAST.CDS.383 or Mycoplasma_L_sp._NWS_MAG_00007__testmultiplegenomes.RAST.CDS.1384 or (Mycoplasma_L_sp._NWS_MAG_00007__testmultiplegenomes.RAST.CDS.7 or Mycoplasma_L_sp._NWS_MAG_00007__testmultiplegenomes.RAST.CDS.6 or Mycoplasma_L_sp._NWS_MAG_00007__testmultiplegenomes.RAST.CDS.8) | -
rxn12847_c0: Gly-Try aminopeptidase | H2O + Gly-Tyr ⇌ Glycine + L-Tyrosine | cytosol_0 | 3.4.11.2 | Mycoplasma_L_sp._NWS_MAG_00007__testmultiplegenomes.RAST.CDS.383 or Mycoplasma_L_sp._NWS_MAG_00007__testmultiplegenomes.RAST.CDS.1384 or (Mycoplasma_L_sp._NWS_MAG_00007__testmultiplegenomes.RAST.CDS.7 or Mycoplasma_L_sp._NWS_MAG_00007__testmultiplegenomes.RAST.CDS.6 or Mycoplasma_L_sp._NWS_MAG_00007__testmultiplegenomes.RAST.CDS.8) | -
rxn12646_c0: aminopeptidase | H2O + Gly-Gln ⇌ Glycine + L-Glutamine | cytosol_0 | 3.4.13.18 | Mycoplasma_L_sp._NWS_MAG_00007__testmultiplegenomes.RAST.CDS.383 or Mycoplasma_L_sp._NWS_MAG_00007__testmultiplegenomes.RAST.CDS.1384 or (Mycoplasma_L_sp._NWS_MAG_00007__testmultiplegenomes.RAST.CDS.6 or Mycoplasma_L_sp._NWS_MAG_00007__testmultiplegenomes.RAST.CDS.8 or Mycoplasma_L_sp._NWS_MAG_00007__testmultiplegenomes.RAST.CDS.7) | -
rxn12844_c0: Gly-Cys aminopeptidase | H2O + Gly-Cys ⇌ Glycine + L-Cysteine | cytosol_0 | 3.4.11.2 | Mycoplasma_L_sp._NWS_MAG_00007__testmultiplegenomes.RAST.CDS.383 or Mycoplasma_L_sp._NWS_MAG_00007__testmultiplegenomes.RAST.CDS.1384 or (Mycoplasma_L_sp._NWS_MAG_00007__testmultiplegenomes.RAST.CDS.8 or Mycoplasma_L_sp._NWS_MAG_00007__testmultiplegenomes.RAST.CDS.6 or Mycoplasma_L_sp._NWS_MAG_00007__testmultiplegenomes.RAST.CDS.7) | -
rxn12634_c0: methionyl aminopeptidase | H2O + gly-glu-L ⇌ L-Glutamate + Glycine | cytosol_0 | - | Mycoplasma_L_sp._NWS_MAG_00007__testmultiplegenomes.RAST.CDS.383 or Mycoplasma_L_sp._NWS_MAG_00007__testmultiplegenomes.RAST.CDS.1384 or (Mycoplasma_L_sp._NWS_MAG_00007__testmultiplegenomes.RAST.CDS.8 or Mycoplasma_L_sp._NWS_MAG_00007__testmultiplegenomes.RAST.CDS.6 or Mycoplasma_L_sp._NWS_MAG_00007__testmultiplegenomes.RAST.CDS.7) | -
rxn12640_c0: methionyl aminopeptidase | H2O + ala-L-glu-L ⇌ L-Glutamate + L-Alanine | cytosol_0 | - | Mycoplasma_L_sp._NWS_MAG_00007__testmultiplegenomes.RAST.CDS.383 or Mycoplasma_L_sp._NWS_MAG_00007__testmultiplegenomes.RAST.CDS.1384 or (Mycoplasma_L_sp._NWS_MAG_00007__testmultiplegenomes.RAST.CDS.7 or Mycoplasma_L_sp._NWS_MAG_00007__testmultiplegenomes.RAST.CDS.6 or Mycoplasma_L_sp._NWS_MAG_00007__testmultiplegenomes.RAST.CDS.8) | -
rxn12644_c0: methionyl aminopeptidase | H2O + ala-L-Thr-L ⇌ L-Alanine + L-Threonine | cytosol_0 | - | Mycoplasma_L_sp._NWS_MAG_00007__testmultiplegenomes.RAST.CDS.383 or Mycoplasma_L_sp._NWS_MAG_00007__testmultiplegenomes.RAST.CDS.1384 or (Mycoplasma_L_sp._NWS_MAG_00007__testmultiplegenomes.RAST.CDS.7 or Mycoplasma_L_sp._NWS_MAG_00007__testmultiplegenomes.RAST.CDS.6 or Mycoplasma_L_sp._NWS_MAG_00007__testmultiplegenomes.RAST.CDS.8) | -
rxn12639_c0: aminopeptidase | H2O + Ala-Gln ⇌ L-Alanine + L-Glutamine | cytosol_0 | 3.4.13.18 | Mycoplasma_L_sp._NWS_MAG_00007__testmultiplegenomes.RAST.CDS.383 or Mycoplasma_L_sp._NWS_MAG_00007__testmultiplegenomes.RAST.CDS.1384 or (Mycoplasma_L_sp._NWS_MAG_00007__testmultiplegenomes.RAST.CDS.7 or Mycoplasma_L_sp._NWS_MAG_00007__testmultiplegenomes.RAST.CDS.6 or Mycoplasma_L_sp._NWS_MAG_00007__testmultiplegenomes.RAST.CDS.8) | -
rxn12633_c0: aminopeptidase | H2O + ala-L-asp-L ⇌ L-Alanine + L-Aspartate | cytosol_0 | 3.4.13.18 | Mycoplasma_L_sp._NWS_MAG_00007__testmultiplegenomes.RAST.CDS.383 or Mycoplasma_L_sp._NWS_MAG_00007__testmultiplegenomes.RAST.CDS.1384 or (Mycoplasma_L_sp._NWS_MAG_00007__testmultiplegenomes.RAST.CDS.7 or Mycoplasma_L_sp._NWS_MAG_00007__testmultiplegenomes.RAST.CDS.8 or Mycoplasma_L_sp._NWS_MAG_00007__testmultiplegenomes.RAST.CDS.6) | -
rxn12642_c0: aminopeptidase | H2O + Ala-His ⇌ L-Alanine + L-Histidine | cytosol_0 | 3.4.13.18 | Mycoplasma_L_sp._NWS_MAG_00007__testmultiplegenomes.RAST.CDS.383 or Mycoplasma_L_sp._NWS_MAG_00007__testmultiplegenomes.RAST.CDS.1384 or (Mycoplasma_L_sp._NWS_MAG_00007__testmultiplegenomes.RAST.CDS.7 or Mycoplasma_L_sp._NWS_MAG_00007__testmultiplegenomes.RAST.CDS.8 or Mycoplasma_L_sp._NWS_MAG_00007__testmultiplegenomes.RAST.CDS.6) | -
rxn12636_c0: methionyl aminopeptidase | H2O + H+ + met-L-ala-L ⇌ L-Alanine + L-Methionine | cytosol_0 | - | Mycoplasma_L_sp._NWS_MAG_00007__testmultiplegenomes.RAST.CDS.383 or Mycoplasma_L_sp._NWS_MAG_00007__testmultiplegenomes.RAST.CDS.1384 or (Mycoplasma_L_sp._NWS_MAG_00007__testmultiplegenomes.RAST.CDS.7 or Mycoplasma_L_sp._NWS_MAG_00007__testmultiplegenomes.RAST.CDS.6 or Mycoplasma_L_sp._NWS_MAG_00007__testmultiplegenomes.RAST.CDS.8) | -
rxn12635_c0: aminopeptidase | H2O + Gly-Met ⇌ Glycine + L-Methionine | cytosol_0 | 3.4.13.18 | Mycoplasma_L_sp._NWS_MAG_00007__testmultiplegenomes.RAST.CDS.383 or Mycoplasma_L_sp._NWS_MAG_00007__testmultiplegenomes.RAST.CDS.1384 or (Mycoplasma_L_sp._NWS_MAG_00007__testmultiplegenomes.RAST.CDS.6 or Mycoplasma_L_sp._NWS_MAG_00007__testmultiplegenomes.RAST.CDS.8 or Mycoplasma_L_sp._NWS_MAG_00007__testmultiplegenomes.RAST.CDS.7) | -
rxn12845_c0: Gly-Leu aminopeptidase | H2O + Gly-Leu ⇌ Glycine + L-Leucine | cytosol_0 | 3.4.11.2 | Mycoplasma_L_sp._NWS_MAG_00007__testmultiplegenomes.RAST.CDS.383 or Mycoplasma_L_sp._NWS_MAG_00007__testmultiplegenomes.RAST.CDS.1384 or (Mycoplasma_L_sp._NWS_MAG_00007__testmultiplegenomes.RAST.CDS.8 or Mycoplasma_L_sp._NWS_MAG_00007__testmultiplegenomes.RAST.CDS.6 or Mycoplasma_L_sp._NWS_MAG_00007__testmultiplegenomes.RAST.CDS.7) | -
rxn12645_c0: methionyl aminopeptidase | H2O + gly-asn-L ⇌ Glycine + L-Asparagine | cytosol_0 | - | Mycoplasma_L_sp._NWS_MAG_00007__testmultiplegenomes.RAST.CDS.383 or Mycoplasma_L_sp._NWS_MAG_00007__testmultiplegenomes.RAST.CDS.1384 or (Mycoplasma_L_sp._NWS_MAG_00007__testmultiplegenomes.RAST.CDS.8 or Mycoplasma_L_sp._NWS_MAG_00007__testmultiplegenomes.RAST.CDS.6 or Mycoplasma_L_sp._NWS_MAG_00007__testmultiplegenomes.RAST.CDS.7) | -
rxn08296_c0: diacylglycerol kinase (n-C14:1) | ATP + 1,2-Diacyl-sn-glycerol ditetradec-7-enoyl → ADP + 1,2-ditetradec-7-enoyl-sn-glycerol 3-phosphate | cytosol_0 | 2.7.1.107 | Mycoplasma_L_sp._NWS_MAG_00007__testmultiplegenomes.RAST.CDS.951 | -
rxn08308_c0: CDP-diacylglycerol synthetase (n-C14:1) | CTP + 1,2-ditetradec-7-enoyl-sn-glycerol 3-phosphate → PPi + H+ + CDP-1,2-ditetradec-7-enoylglycerol | cytosol_0 | 2.7.7.41 | Mycoplasma_L_sp._NWS_MAG_00007__testmultiplegenomes.RAST.CDS.705 | -
rxn09110_c0: Phosphatidylglycerol synthase (n-C14:1) | Glycerol-3-phosphate + CDP-1,2-ditetradec-7-enoylglycerol ⇌ CMP + Phosphatidylglycerophosphate ditetradec-7-enoyl | cytosol_0 | 2.7.8.5 | Mycoplasma_L_sp._NWS_MAG_00007__testmultiplegenomes.RAST.CDS.421 | -
rxn10254_c0: anteisoheptadecanoyl-Diacylglycerol kinase | ATP + 1,2-Dianteisoheptadecanoyl-sn-glycerol ⇌ ADP + 1,2-dianteisoheptadecanoyl-sn-glycerol 3-phosphate | cytosol_0 | 2.7.1.107 | Mycoplasma_L_sp._NWS_MAG_00007__testmultiplegenomes.RAST.CDS.951 | -
rxn10221_c0: anteisoheptadecanoyl-phosphatidate cytidylyltransferase | CTP + 1,2-dianteisoheptadecanoyl-sn-glycerol 3-phosphate → PPi + H+ + CDP-1,2-dianteisoheptadecanoylglycerol | cytosol_0 | 2.7.7.41 | Mycoplasma_L_sp._NWS_MAG_00007__testmultiplegenomes.RAST.CDS.705 | -
rxn10260_c0: anteisoheptadecanoyl-CDPdiacylglycerol:sn-glycerol-3-phosphate 3-phosphatidyltransferase | Glycerol-3-phosphate + CDP-1,2-dianteisoheptadecanoylglycerol ⇌ CMP + Dianteisoheptadecanoylphosphatidylglycerophosphate | cytosol_0 | 2.7.8.5 | Mycoplasma_L_sp._NWS_MAG_00007__testmultiplegenomes.RAST.CDS.421 | -
rxn12638_c0: methionyl aminopeptidase | H2O + gly-pro-L → Glycine + L-Proline | cytosol_0 | - | Mycoplasma_L_sp._NWS_MAG_00007__testmultiplegenomes.RAST.CDS.383 or Mycoplasma_L_sp._NWS_MAG_00007__testmultiplegenomes.RAST.CDS.1384 or (Mycoplasma_L_sp._NWS_MAG_00007__testmultiplegenomes.RAST.CDS.7 or Mycoplasma_L_sp._NWS_MAG_00007__testmultiplegenomes.RAST.CDS.8 or Mycoplasma_L_sp._NWS_MAG_00007__testmultiplegenomes.RAST.CDS.6) | -
rxn10256_c0: isopentadecanoyl-Diacylglycerol kinase | ATP + 1,2-Diisopentadecanoyl-sn-glycerol ⇌ ADP + 1,2-diisopentadecanoyl-sn-glycerol 3-phosphate | cytosol_0 | 2.7.1.107 | Mycoplasma_L_sp._NWS_MAG_00007__testmultiplegenomes.RAST.CDS.951 | -
rxn10223_c0: isopentadecanoyl-phosphatidate cytidylyltransferase | CTP + 1,2-diisopentadecanoyl-sn-glycerol 3-phosphate → PPi + H+ + CDP-1,2-diisopentadecanoylglycerol | cytosol_0 | 2.7.7.41 | Mycoplasma_L_sp._NWS_MAG_00007__testmultiplegenomes.RAST.CDS.705 | -
rxn10262_c0: isopentadecanoyl-CDPdiacylglycerol:sn-glycerol-3-phosphate 3-phosphatidyltransferase | Glycerol-3-phosphate + CDP-1,2-diisopentadecanoylglycerol ⇌ CMP + Diisopentadecanoylphosphatidylglycerophosphate | cytosol_0 | 2.7.8.5 | Mycoplasma_L_sp._NWS_MAG_00007__testmultiplegenomes.RAST.CDS.421 | -
rxn08300_c0: diacylglycerol kinase (n-C18:1) | ATP + 1,2-Diacyl-sn-glycerol dioctadec-11-enoyl ⇌ ADP + 1,2-dioctadec-11-enoyl-sn-glycerol 3-phosphate | cytosol_0 | 2.7.1.107 | Mycoplasma_L_sp._NWS_MAG_00007__testmultiplegenomes.RAST.CDS.951 | -
rxn08312_c0: CDP-diacylglycerol synthetase (n-C18:1) | CTP + 1,2-dioctadec-11-enoyl-sn-glycerol 3-phosphate → PPi + H+ + CDP-1,2-dioctadec-11-enoylglycerol | cytosol_0 | 2.7.7.41 | Mycoplasma_L_sp._NWS_MAG_00007__testmultiplegenomes.RAST.CDS.705 | -
rxn09114_c0: Phosphatidylglycerol synthase (n-C18:1) | Glycerol-3-phosphate + CDP-1,2-dioctadec-11-enoylglycerol ⇌ CMP + Phosphatidylglycerophosphate dioctadec-11-enoyl | cytosol_0 | 2.7.8.5 | Mycoplasma_L_sp._NWS_MAG_00007__testmultiplegenomes.RAST.CDS.421 | -
rxn08297_c0: diacylglycerol kinase (n-C16:0) | ATP + 1,2-Diacyl-sn-glycerol dihexadecanoyl → ADP + 1,2-dihexadecanoyl-sn-glycerol 3-phosphate | cytosol_0 | 2.7.1.107 | Mycoplasma_L_sp._NWS_MAG_00007__testmultiplegenomes.RAST.CDS.951 | -
rxn08309_c0: CDP-diacylglycerol synthetase (n-C16:0) | CTP + 1,2-dihexadecanoyl-sn-glycerol 3-phosphate → PPi + H+ + CDP-1,2-dihexadecanoylglycerol | cytosol_0 | 2.7.7.41 | Mycoplasma_L_sp._NWS_MAG_00007__testmultiplegenomes.RAST.CDS.705 | -
rxn09111_c0: Phosphatidylglycerol synthase (n-C16:0) | Glycerol-3-phosphate + CDP-1,2-dihexadecanoylglycerol ⇌ CMP + Phosphatidylglycerophosphate dihexadecanoyl | cytosol_0 | 2.7.8.5 | Mycoplasma_L_sp._NWS_MAG_00007__testmultiplegenomes.RAST.CDS.421 | -
rxn13784_c0: RNA transcription | → RNA transcription | cytosol_0 | - | (Mycoplasma_L_sp._NWS_MAG_00007__testmultiplegenomes.RAST.CDS.1146 or Mycoplasma_L_sp._NWS_MAG_00007__testmultiplegenomes.RAST.CDS.1147 or Mycoplasma_L_sp._NWS_MAG_00007__testmultiplegenomes.RAST.CDS.1153 or Mycoplasma_L_sp._NWS_MAG_00007__testmultiplegenomes.RAST.CDS.1152 or Mycoplasma_L_sp._NWS_MAG_00007__testmultiplegenomes.RAST.CDS.1154 or Mycoplasma_L_sp._NWS_MAG_00007__testmultiplegenomes.RAST.CDS.1150 or Mycoplasma_L_sp._NWS_MAG_00007__testmultiplegenomes.RAST.CDS.1155 or Mycoplasma_L_sp._NWS_MAG_00007__testmultiplegenomes.RAST.CDS.1149 or Mycoplasma_L_sp._NWS_MAG_00007__testmultiplegenomes.RAST.CDS.1145) and (Mycoplasma_L_sp._NWS_MAG_00007__testmultiplegenomes.RAST.CDS.389 or Mycoplasma_L_sp._NWS_MAG_00007__testmultiplegenomes.RAST.CDS.390) and Mycoplasma_L_sp._NWS_MAG_00007__testmultiplegenomes.RAST.CDS.289 and (Mycoplasma_L_sp._NWS_MAG_00007__testmultiplegenomes.RAST.CDS.1146 or Mycoplasma_L_sp._NWS_MAG_00007__testmultiplegenomes.RAST.CDS.1147 or Mycoplasma_L_sp._NWS_MAG_00007__testmultiplegenomes.RAST.CDS.1153 or Mycoplasma_L_sp._NWS_MAG_00007__testmultiplegenomes.RAST.CDS.1152 or Mycoplasma_L_sp._NWS_MAG_00007__testmultiplegenomes.RAST.CDS.1150 or Mycoplasma_L_sp._NWS_MAG_00007__testmultiplegenomes.RAST.CDS.1154 or Mycoplasma_L_sp._NWS_MAG_00007__testmultiplegenomes.RAST.CDS.1145 or Mycoplasma_L_sp._NWS_MAG_00007__testmultiplegenomes.RAST.CDS.1149 or Mycoplasma_L_sp._NWS_MAG_00007__testmultiplegenomes.RAST.CDS.1155) and (Mycoplasma_L_sp._NWS_MAG_00007__testmultiplegenomes.RAST.CDS.305 or Mycoplasma_L_sp._NWS_MAG_00007__testmultiplegenomes.RAST.CDS.304) | -
rxn12643_c0: aminopeptidase | H2O + Ala-Leu → L-Alanine + L-Leucine | cytosol_0 | 3.4.13.18 | Mycoplasma_L_sp._NWS_MAG_00007__testmultiplegenomes.RAST.CDS.383 or Mycoplasma_L_sp._NWS_MAG_00007__testmultiplegenomes.RAST.CDS.1384 or (Mycoplasma_L_sp._NWS_MAG_00007__testmultiplegenomes.RAST.CDS.7 or Mycoplasma_L_sp._NWS_MAG_00007__testmultiplegenomes.RAST.CDS.6 or Mycoplasma_L_sp._NWS_MAG_00007__testmultiplegenomes.RAST.CDS.8) | -
rxn13782_c0: Protein biosynthesis | → Protein biosynthesis | cytosol_0 | - | (Mycoplasma_L_sp._NWS_MAG_00007__testmultiplegenomes.RAST.CDS.154 and Mycoplasma_L_sp._NWS_MAG_00007__testmultiplegenomes.RAST.CDS.373 and Mycoplasma_L_sp._NWS_MAG_00007__testmultiplegenomes.RAST.CDS.444 and Mycoplasma_L_sp._NWS_MAG_00007__testmultiplegenomes.RAST.CDS.372 and Mycoplasma_L_sp._NWS_MAG_00007__testmultiplegenomes.RAST.CDS.81 and (Mycoplasma_L_sp._NWS_MAG_00007__testmultiplegenomes.RAST.CDS.51 or Mycoplasma_L_sp._NWS_MAG_00007__testmultiplegenomes.RAST.CDS.547) and Mycoplasma_L_sp._NWS_MAG_00007__testmultiplegenomes.RAST.CDS.374 and Mycoplasma_L_sp._NWS_MAG_00007__testmultiplegenomes.RAST.CDS.367 and (Mycoplasma_L_sp._NWS_MAG_00007__testmultiplegenomes.RAST.CDS.1512 or Mycoplasma_L_sp._NWS_MAG_00007__testmultiplegenomes.RAST.CDS.1514) and Mycoplasma_L_sp._NWS_MAG_00007__testmultiplegenomes.RAST.CDS.391 and Mycoplasma_L_sp._NWS_MAG_00007__testmultiplegenomes.RAST.CDS.378 and (Mycoplasma_L_sp._NWS_MAG_00007__testmultiplegenomes.RAST.CDS.439 or Mycoplasma_L_sp._NWS_MAG_00007__testmultiplegenomes.RAST.CDS.440) and Mycoplasma_L_sp._NWS_MAG_00007__testmultiplegenomes.RAST.CDS.50 and Mycoplasma_L_sp._NWS_MAG_00007__testmultiplegenomes.RAST.CDS.898 and Mycoplasma_L_sp._NWS_MAG_00007__testmultiplegenomes.RAST.CDS.366 and (Mycoplasma_L_sp._NWS_MAG_00007__testmultiplegenomes.RAST.CDS.1134 or Mycoplasma_L_sp._NWS_MAG_00007__testmultiplegenomes.RAST.CDS.1130) and (Mycoplasma_L_sp._NWS_MAG_00007__testmultiplegenomes.RAST.CDS.80 or Mycoplasma_L_sp._NWS_MAG_00007__testmultiplegenomes.RAST.CDS.357) and (Mycoplasma_L_sp._NWS_MAG_00007__testmultiplegenomes.RAST.CDS.911 or Mycoplasma_L_sp._NWS_MAG_00007__testmultiplegenomes.RAST.CDS.912) and Mycoplasma_L_sp._NWS_MAG_00007__testmultiplegenomes.RAST.CDS.451 and Mycoplasma_L_sp._NWS_MAG_00007__testmultiplegenomes.RAST.CDS.358 and Mycoplasma_L_sp._NWS_MAG_00007__testmultiplegenomes.RAST.CDS.613 and (Mycoplasma_L_sp._NWS_MAG_00007__testmultiplegenomes.RAST.CDS.362 or Mycoplasma_L_sp._NWS_MAG_00007__testmultiplegenomes.RAST.CDS.361) and (Mycoplasma_L_sp._NWS_MAG_00007__testmultiplegenomes.RAST.CDS.1112 or Mycoplasma_L_sp._NWS_MAG_00007__testmultiplegenomes.RAST.CDS.1111) and Mycoplasma_L_sp._NWS_MAG_00007__testmultiplegenomes.RAST.CDS.1558 and Mycoplasma_L_sp._NWS_MAG_00007__testmultiplegenomes.RAST.CDS.376 and Mycoplasma_L_sp._NWS_MAG_00007__testmultiplegenomes.RAST.CDS.413 and (Mycoplasma_L_sp._NWS_MAG_00007__testmultiplegenomes.RAST.CDS.417 or Mycoplasma_L_sp._NWS_MAG_00007__testmultiplegenomes.RAST.CDS.418 or Mycoplasma_L_sp._NWS_MAG_00007__testmultiplegenomes.RAST.CDS.420 or Mycoplasma_L_sp._NWS_MAG_00007__testmultiplegenomes.RAST.CDS.419) and Mycoplasma_L_sp._NWS_MAG_00007__testmultiplegenomes.RAST.CDS.399 and (Mycoplasma_L_sp._NWS_MAG_00007__testmultiplegenomes.RAST.CDS.36 or Mycoplasma_L_sp._NWS_MAG_00007__testmultiplegenomes.RAST.CDS.1511) and Mycoplasma_L_sp._NWS_MAG_00007__testmultiplegenomes.RAST.CDS.398 and Mycoplasma_L_sp._NWS_MAG_00007__testmultiplegenomes.RAST.CDS.377 and Mycoplasma_L_sp._NWS_MAG_00007__testmultiplegenomes.RAST.CDS.238 and Mycoplasma_L_sp._NWS_MAG_00007__testmultiplegenomes.RAST.CDS.892 and Mycoplasma_L_sp._NWS_MAG_00007__testmultiplegenomes.RAST.CDS.1373 and Mycoplasma_L_sp._NWS_MAG_00007__testmultiplegenomes.RAST.CDS.849 and (Mycoplasma_L_sp._NWS_MAG_00007__testmultiplegenomes.RAST.CDS.642 or Mycoplasma_L_sp._NWS_MAG_00007__testmultiplegenomes.RAST.CDS.641) and (Mycoplasma_L_sp._NWS_MAG_00007__testmultiplegenomes.RAST.CDS.211 or Mycoplasma_L_sp._NWS_MAG_00007__testmultiplegenomes.RAST.CDS.214) and Mycoplasma_L_sp._NWS_MAG_00007__testmultiplegenomes.RAST.CDS.643 and Mycoplasma_L_sp._NWS_MAG_00007__testmultiplegenomes.RAST.CDS.85 and Mycoplasma_L_sp._NWS_MAG_00007__testmultiplegenomes.RAST.CDS.385 and (Mycoplasma_L_sp._NWS_MAG_00007__testmultiplegenomes.RAST.CDS.209 or Mycoplasma_L_sp._NWS_MAG_00007__testmultiplegenomes.RAST.CDS.210) and (Mycoplasma_L_sp._NWS_MAG_00007__testmultiplegenomes.RAST.CDS.829 or Mycoplasma_L_sp._NWS_MAG_00007__testmultiplegenomes.RAST.CDS.830) and Mycoplasma_L_sp._NWS_MAG_00007__testmultiplegenomes.RAST.CDS.371 and (Mycoplasma_L_sp._NWS_MAG_00007__testmultiplegenomes.RAST.CDS.1279 or Mycoplasma_L_sp._NWS_MAG_00007__testmultiplegenomes.RAST.CDS.1282 or Mycoplasma_L_sp._NWS_MAG_00007__testmultiplegenomes.RAST.CDS.1280) and (Mycoplasma_L_sp._NWS_MAG_00007__testmultiplegenomes.RAST.CDS.364 or Mycoplasma_L_sp._NWS_MAG_00007__testmultiplegenomes.RAST.CDS.365) and Mycoplasma_L_sp._NWS_MAG_00007__testmultiplegenomes.RAST.CDS.873 and (Mycoplasma_L_sp._NWS_MAG_00007__testmultiplegenomes.RAST.CDS.118 or Mycoplasma_L_sp._NWS_MAG_00007__testmultiplegenomes.RAST.CDS.117 or Mycoplasma_L_sp._NWS_MAG_00007__testmultiplegenomes.RAST.CDS.116) and Mycoplasma_L_sp._NWS_MAG_00007__testmultiplegenomes.RAST.CDS.386 and Mycoplasma_L_sp._NWS_MAG_00007__testmultiplegenomes.RAST.CDS.901 and Mycoplasma_L_sp._NWS_MAG_00007__testmultiplegenomes.RAST.CDS.370 and Mycoplasma_L_sp._NWS_MAG_00007__testmultiplegenomes.RAST.CDS.369 and Mycoplasma_L_sp._NWS_MAG_00007__testmultiplegenomes.RAST.CDS.536 and (Mycoplasma_L_sp._NWS_MAG_00007__testmultiplegenomes.RAST.CDS.1526 or Mycoplasma_L_sp._NWS_MAG_00007__testmultiplegenomes.RAST.CDS.1524 or Mycoplasma_L_sp._NWS_MAG_00007__testmultiplegenomes.RAST.CDS.1525 or Mycoplasma_L_sp._NWS_MAG_00007__testmultiplegenomes.RAST.CDS.1527) and Mycoplasma_L_sp._NWS_MAG_00007__testmultiplegenomes.RAST.CDS.375 and (Mycoplasma_L_sp._NWS_MAG_00007__testmultiplegenomes.RAST.CDS.569 or Mycoplasma_L_sp._NWS_MAG_00007__testmultiplegenomes.RAST.CDS.570) and (Mycoplasma_L_sp._NWS_MAG_00007__testmultiplegenomes.RAST.CDS.1563 or Mycoplasma_L_sp._NWS_MAG_00007__testmultiplegenomes.RAST.CDS.1561) and (Mycoplasma_L_sp._NWS_MAG_00007__testmultiplegenomes.RAST.CDS.387 or Mycoplasma_L_sp._NWS_MAG_00007__testmultiplegenomes.RAST.CDS.388) and Mycoplasma_L_sp._NWS_MAG_00007__testmultiplegenomes.RAST.CDS.1417) or Mycoplasma_L_sp._NWS_MAG_00007__testmultiplegenomes.RAST.CDS.1590 or Mycoplasma_L_sp._NWS_MAG_00007__testmultiplegenomes.RAST.CDS.438 or Mycoplasma_L_sp._NWS_MAG_00007__testmultiplegenomes.RAST.CDS.1557 | -
rxn03269_c0: dTDP-6-deoxy-L-mannose:NADP+ 4-oxidoreductase | NADP + GDP-L-rhamnose ⇌ NADPH + H+ + GDP-4-oxo-L-rhamnose | cytosol_0 | 1.1.1.133 | Mycoplasma_L_sp._NWS_MAG_00007__testmultiplegenomes.RAST.CDS.1245 | -
rxn10258_c0: isohexadecanoyl-Diacylglycerol kinase | ATP + 1,2-Diisohexadecanoyl-sn-glycerol → ADP + 1,2-diisohexadecanoyl-sn-glycerol 3-phosphate | cytosol_0 | 2.7.1.107 | Mycoplasma_L_sp._NWS_MAG_00007__testmultiplegenomes.RAST.CDS.951 | -
rxn10225_c0: isohexadecanoyl-phosphatidate cytidylyltransferase | CTP + 1,2-diisohexadecanoyl-sn-glycerol 3-phosphate → PPi + H+ + CDP-1,2-diisohexadecanoylglycerol | cytosol_0 | 2.7.7.41 | Mycoplasma_L_sp._NWS_MAG_00007__testmultiplegenomes.RAST.CDS.705 | -
rxn10264_c0: isohexadecanoyl-CDPdiacylglycerol:sn-glycerol-3-phosphate 3-phosphatidyltransferase | Glycerol-3-phosphate + CDP-1,2-diisohexadecanoylglycerol ⇌ CMP + Diisohexadecanoylphosphatidylglycerophosphate | cytosol_0 | 2.7.8.5 | Mycoplasma_L_sp._NWS_MAG_00007__testmultiplegenomes.RAST.CDS.421 | -
rxn08299_c0: diacylglycerol kinase (n-C18:0) | ATP + 1,2-Diacyl-sn-glycerol dioctadecanoyl → ADP + 1,2-dioctadecanoyl-sn-glycerol 3-phosphate | cytosol_0 | 2.7.1.107 | Mycoplasma_L_sp._NWS_MAG_00007__testmultiplegenomes.RAST.CDS.951 | -
rxn08311_c0: CDP-diacylglycerol synthetase (n-C18:0) | CTP + 1,2-dioctadecanoyl-sn-glycerol 3-phosphate → PPi + H+ + CDP-1,2-dioctadecanoylglycerol | cytosol_0 | 2.7.7.41 | Mycoplasma_L_sp._NWS_MAG_00007__testmultiplegenomes.RAST.CDS.705 | -
rxn09113_c0: Phosphatidylglycerol synthase (n-C18:0) | Glycerol-3-phosphate + CDP-1,2-dioctadecanoylglycerol ⇌ CMP + Phosphatidylglycerophosphate dioctadecanoyl | cytosol_0 | 2.7.8.5 | Mycoplasma_L_sp._NWS_MAG_00007__testmultiplegenomes.RAST.CDS.421 | -
rxn09106_c0: phosphatidylglycerol phosphate phosphatase (n-C18:0) | Phosphatidylglycerophosphate dioctadecanoyl + H2O → H+ + Phosphatidylglycerol dioctadecanoyl + Phosphate | cytosol_0 | 3.1.3.27 | unknown gene | -
rxn10336_c0: stearoyl-cardiolipin synthase | 2 Phosphatidylglycerol dioctadecanoyl → Stearoylcardiolipin (B. subtilis) + Glycerol | cytosol_0 | - | unknown gene | -
rxn09210_c0: Phosphatidylserine syntase (n-C18:0) | CDP-1,2-dioctadecanoylglycerol + L-Serine → phosphatidylserine dioctadecanoyl + CMP + 2 H+ | cytosol_0 | 2.7.8.8 | unknown gene | -
rxn09202_c0: Phosphatidylserine decarboxylase (n-C18:0) | 2 H+ + phosphatidylserine dioctadecanoyl → CO2 + phosphatidylethanolamine dioctadecanoyl | cytosol_0 | 4.1.1.65 | unknown gene | -
rxn10253_c0: isoheptadecanoyl-Diacylglycerol kinase | ATP + 1,2-Diisoheptadecanoyl-sn-glycerol ⇌ ADP + 1,2-diisoheptadecanoyl-sn-glycerol 3-phosphate | cytosol_0 | 2.7.1.107 | Mycoplasma_L_sp._NWS_MAG_00007__testmultiplegenomes.RAST.CDS.951 | -
rxn10220_c0: isoheptadecanoyl-phosphatidate cytidylyltransferase | CTP + 1,2-diisoheptadecanoyl-sn-glycerol 3-phosphate → PPi + H+ + CDP-1,2-diisoheptadecanoylglycerol | cytosol_0 | 2.7.7.41 | Mycoplasma_L_sp._NWS_MAG_00007__testmultiplegenomes.RAST.CDS.705 | -
rxn10259_c0: isoheptadecanoyl-CDPdiacylglycerol:sn-glycerol-3-phosphate 3-phosphatidyltransferase | Glycerol-3-phosphate + CDP-1,2-diisoheptadecanoylglycerol ⇌ CMP + Diisoheptadecanoylphosphatidylglycerophosphate | cytosol_0 | 2.7.8.5 | Mycoplasma_L_sp._NWS_MAG_00007__testmultiplegenomes.RAST.CDS.421 | -
rxn04132_c0: rxn04132 | H2O + 5-Hydroxyisourate → CO2 + H+ + (R)-Allantoin | cytosol_0 | - | unknown gene | -
rxn10257_c0: anteisopentadecanoyl-Diacylglycerol kinase | ATP + 1,2-Dianteisopentadecanoyl-sn-glycerol ⇌ ADP + 1,2-dianteisopentadecanoyl-sn-glycerol 3-phosphate | cytosol_0 | 2.7.1.107 | Mycoplasma_L_sp._NWS_MAG_00007__testmultiplegenomes.RAST.CDS.951 | -
rxn10224_c0: anteisopentadecanoyl-phosphatidate cytidylyltransferase | CTP + 1,2-dianteisopentadecanoyl-sn-glycerol 3-phosphate → PPi + H+ + CDP-1,2-dianteisopentadecanoylglycerol | cytosol_0 | 2.7.7.41 | Mycoplasma_L_sp._NWS_MAG_00007__testmultiplegenomes.RAST.CDS.705 | -
rxn10263_c0: anteisopentadecanoyl-CDPdiacylglycerol:sn-glycerol-3-phosphate 3-phosphatidyltransferase | Glycerol-3-phosphate + CDP-1,2-dianteisopentadecanoylglycerol ⇌ CMP + Dianteisopentadecanoylphosphatidylglycerophosphate | cytosol_0 | 2.7.8.5 | Mycoplasma_L_sp._NWS_MAG_00007__testmultiplegenomes.RAST.CDS.421 | -
rxn08294_c0: diacylglycerol kinase (n-C12:0) | ATP + 1,2-Diacyl-sn-glycerol didodecanoyl → ADP + 1,2-didodecanoyl-sn-glycerol 3-phosphate | cytosol_0 | 2.7.1.107 | Mycoplasma_L_sp._NWS_MAG_00007__testmultiplegenomes.RAST.CDS.951 | -
rxn08306_c0: CDP-diacylglycerol synthetase (n-C12:0) | CTP + 1,2-didodecanoyl-sn-glycerol 3-phosphate → PPi + H+ + CDP-1,2-didodecanoylglycerol | cytosol_0 | 2.7.7.41 | Mycoplasma_L_sp._NWS_MAG_00007__testmultiplegenomes.RAST.CDS.705 | -
rxn09108_c0: Phosphatidylglycerol synthase (n-C12:0) | Glycerol-3-phosphate + CDP-1,2-didodecanoylglycerol ⇌ CMP + Phosphatidylglycerophosphate didodecanoyl | cytosol_0 | 2.7.8.5 | Mycoplasma_L_sp._NWS_MAG_00007__testmultiplegenomes.RAST.CDS.421 | -
rxn10052_c0: adenylate kinase (Inorganic triphosphate) | AMP + Triphosphate ⇌ ADP + PPi | cytosol_0 | - | Mycoplasma_L_sp._NWS_MAG_00007__testmultiplegenomes.RAST.CDS.382 | -
rxn04133_c0: rxn04133 | H2O + 5-Hydroxyisourate → CO2 + H+ + Allantoin | cytosol_0 | - | unknown gene | -
rxn10255_c0: isotetradecanoyl-Diacylglycerol kinase | ATP + 1,2-Diisotetradecanoyl-sn-glycerol ⇌ ADP + 1,2-diisotetradecanoyl-sn-glycerol 3-phosphate | cytosol_0 | 2.7.1.107 | Mycoplasma_L_sp._NWS_MAG_00007__testmultiplegenomes.RAST.CDS.951 | -
rxn10222_c0: isotetradecanoyl-phosphatidate cytidylyltransferase | CTP + 1,2-diisotetradecanoyl-sn-glycerol 3-phosphate → PPi + H+ + CDP-1,2-diisotetradecanoylglycerol | cytosol_0 | 2.7.7.41 | Mycoplasma_L_sp._NWS_MAG_00007__testmultiplegenomes.RAST.CDS.705 | -
rxn10261_c0: isotetradecanoyl-CDPdiacylglycerol:sn-glycerol-3-phosphate 3-phosphatidyltransferase | Glycerol-3-phosphate + CDP-1,2-diisotetradecanoylglycerol ⇌ CMP + Diisotetradecanoylphosphatidylglycerophosphate | cytosol_0 | 2.7.8.5 | Mycoplasma_L_sp._NWS_MAG_00007__testmultiplegenomes.RAST.CDS.421 | -
rxn08295_c0: diacylglycerol kinase (n-C14:0) | ATP + 1,2-Diacyl-sn-glycerol ditetradecanoyl → ADP + 1,2-ditetradecanoyl-sn-glycerol 3-phosphate | cytosol_0 | 2.7.1.107 | Mycoplasma_L_sp._NWS_MAG_00007__testmultiplegenomes.RAST.CDS.951 | -
rxn08307_c0: CDP-diacylglycerol synthetase (n-C14:0) | CTP + 1,2-ditetradecanoyl-sn-glycerol 3-phosphate → PPi + H+ + CDP-1,2-ditetradecanoylglycerol | cytosol_0 | 2.7.7.41 | Mycoplasma_L_sp._NWS_MAG_00007__testmultiplegenomes.RAST.CDS.705 | -
rxn09109_c0: Phosphatidylglycerol synthase (n-C14:0) | Glycerol-3-phosphate + CDP-1,2-ditetradecanoylglycerol ⇌ CMP + Phosphatidylglycerophosphate ditetradecanoyl | cytosol_0 | 2.7.8.5 | Mycoplasma_L_sp._NWS_MAG_00007__testmultiplegenomes.RAST.CDS.421 | -
rxn08298_c0: diacylglycerol kinase (n-C16:1) | ATP + 1,2-Diacyl-sn-glycerol dihexadec-9-enoyl → ADP + 1,2-dihexadec-9-enoyl-sn-glycerol 3-phosphate | cytosol_0 | 2.7.1.107 | Mycoplasma_L_sp._NWS_MAG_00007__testmultiplegenomes.RAST.CDS.951 | -
rxn08310_c0: CDP-diacylglycerol synthetase (n-C16:1) | CTP + 1,2-dihexadec-9-enoyl-sn-glycerol 3-phosphate → PPi + H+ + CDP-1,2-dihexadec-9-enoylglycerol | cytosol_0 | 2.7.7.41 | Mycoplasma_L_sp._NWS_MAG_00007__testmultiplegenomes.RAST.CDS.705 | -
rxn09112_c0: Phosphatidylglycerol synthase (n-C16:1) | Glycerol-3-phosphate + CDP-1,2-dihexadec-9-enoylglycerol ⇌ CMP + Phosphatidylglycerophosphate dihexadec-9-enoyl | cytosol_0 | 2.7.8.5 | Mycoplasma_L_sp._NWS_MAG_00007__testmultiplegenomes.RAST.CDS.421 | -
rxn23589_c0: RXN-13329 | NH3 + Glyoxalate → H2O + Iminoglycine | cytosol_0 | - | unknown gene | -
rxn08502_e0: enterobactin Fe(III) binding (spontaneous) | Enterobactin + fe3 → Fe-enterochlin | extracellular_0 | - | unknown gene | -
rxn08708_c0: LPS heptose kinase I (LPS core synthesis) | ATP + heptosyl-heptosyl-kdo2-lipidA → phospho-heptosyl-heptosyl-kdo2-lipidA + ADP + 4 H+ | cytosol_0 | - | unknown gene | -
rxn08712_c0: heptosyltransferase III (LPS core synthesis) | ADP-L-glycero-D-manno-heptose + phospho-heptosyl-heptosyl-kdo2-lipidA → heptosyl-phospho-heptosyl-heptosyl-kdo2-lipidA + ADP | cytosol_0 | - | unknown gene | -
rxn08709_c0: LPS heptose kinase II (LPS core synthesis) | heptosyl-phospho-heptosyl-heptosyl-kdo2-lipidA + ATP → phospho-heptosyl-phospho-heptosyl-heptosyl-kdo2-lipidA + ADP + H+ | cytosol_0 | - | unknown gene | -
rxn08954_c0: 3-deoxy-D-manno-octulosonic acid transferase III (LPS core biosynthesis) | CMP-KDO + phospho-heptosyl-phospho-heptosyl-heptosyl-kdo2-lipidA → CMP + kdo-phospho-heptosyl-phospho-heptosyl-heptosyl-kdo2-lipidA + H+ | cytosol_0 | - | unknown gene | -
rxn09225_c0: rhamnosyltransferase I (LPS core biosynthesis) | dTDP-rhamnose + kdo-phospho-heptosyl-phospho-heptosyl-heptosyl-kdo2-lipidA + 4 H+ → dTDP + inner core oligosaccharide lipid A | cytosol_0 | - | unknown gene | -
rxn08618_c0: glucosyltransferase I (LPS core synthesis) | UDP-glucose + inner core oligosaccharide lipid A → 4 H+ + glucosyl-inner core oligosaccharide lipid A + UDP | cytosol_0 | - | unknown gene | -
rxn08583_c0: galactosyltransferase I (LPS core synthesis) | UDP-glucose + glucosyl-inner core oligosaccharide lipid A → UDP + galactosyl-glucosyl-inner core oligosaccharide lipid A | cytosol_0 | - | unknown gene | -
rxn08619_c0: glucosyltransferase II (LPS core synthesis) | galactosyl-glucosyl-inner core oligosaccharide lipid A + UDP-glucose → glucosyl-galactosyl-glucosyl-inner core oligosaccharide lipid A + UDP | cytosol_0 | - | unknown gene | -
rxn08620_c0: glucosyltransferase III (LPS core synthesis) | UDP-glucose + glucosyl-galactosyl-glucosyl-inner core oligosaccharide lipid A → UDP + glucosyl-glucosyl-galactosyl-glucosyl-inner core oligosaccharide lipid A | cytosol_0 | - | unknown gene | -
rxn08713_c0: heptosyltransferase IV (LPS core synthesis) | ADP-L-glycero-D-manno-heptose + glucosyl-glucosyl-galactosyl-glucosyl-inner core oligosaccharide lipid A → core oligosaccharide lipid A + ADP | cytosol_0 | - | unknown gene | -
rxn00137_c0: Adenosine 3 5 bisphosphate 3 phosphohydrolase | H2O + Adenosine 3-5-bisphosphate → Phosphate + AMP | cytosol_0 | 3.1.3.7 | unknown gene | -
rxn12224_c0: 2-octaprenyl-6-methoxyphenol hydroxylase | 2-Octaprenyl-6-methoxyphenol + O2 → 2-Octaprenyl-6-methoxy-1,4-benzoquinone + H2O | cytosol_0 | - | unknown gene | -
rxn08020_c0: laurate acyl carrier protein ligase | ATP + ACP + ddca → PPi + H+ + Dodecanoyl-ACP + AMP | cytosol_0 | 6.2.1.20 | unknown gene | -
rxn05293_c0: 2C methyl D erythritol 2 4 cyclodiphosphate dehydratase | 2-C-methyl-D-erythritol2-4-cyclodiphosphate + H+ + NADH → 1-Hydroxy-2-methyl-2-butenyl 4-diphosphate + NAD + H2O | cytosol_0 | - | unknown gene | -
rxn12008_c0: rxn12008 | Isopentenyldiphosphate + all-trans-Heptaprenyl diphosphate → PPi + H+ + Farnesylfarnesylgeraniol | cytosol_0 | 2.5.1.- | unknown gene | -
rxn08014_c0: myristate acyl carrier protein ligase | ACP + ATP + Myristic acid → PPi + H+ + Myristoyl-ACP + AMP | cytosol_0 | 6.2.1.20 | unknown gene | -
rxn13850_c0: Myristoyl-[acyl-carrier protein] synthase | NAD + Myristoyl-ACP → Tetradecenoyl-ACP + 2 H+ + NADH | cytosol_0 | - | unknown gene | -
rxn13846_c0: (3R)-3-Hydroxypalmitoyl-[acyl-carrier-protein] hydro-lyase | H2O + Tetradecenoyl-ACP → HMA | cytosol_0 | - | unknown gene | -
rxn02898_c0: O-Succinylbenzoyl-CoA 1,4-dihydroxy-2-naphthoate-lyase | Succinylbenzoyl-CoA → 1-4-Dihydroxy-2-naphthoate + CoA | cytosol_0 | 4.1.3.36 | unknown gene | -
rxn04675_c0: menaquinone biosynthesis protein related | H+ + 2-Oxoglutarate + Isochorismate → SHCHC + Pyruvate + CO2 | cytosol_0 | 2.5.1.64, 4.1.1.71, 4.1.3.- | unknown gene | -
rxn01151_c0: 3 deoxy D manno octulosonate D arabinose lyase pyruvate forming | Pyruvate + D-Arabinose → KDO | cytosol_0 | 4.1.2.23 | unknown gene | -
rxn12225_c0: 2-octaprenylphenol hydroxylase | 2 2-Octaprenylphenol + O2 → 2 2-Octaprenyl-6-hydroxyphenol | cytosol_0 | - | unknown gene | -
rxn09562_c0: guanylate kinase (GMP:dATP) | H+ + dATP + GMP ⇌ GDP + dADP | cytosol_0 | - | Mycoplasma_L_sp._NWS_MAG_00007__testmultiplegenomes.RAST.CDS.171 or Mycoplasma_L_sp._NWS_MAG_00007__testmultiplegenomes.RAST.CDS.671 | -
rxn10057_c0: NAD kinase (dATP) | H+ + dADP + NADP → NAD + dATP | cytosol_0 | 2.7.1.23 | unknown gene | -